Path2Models BMID000000141156: Methane metabolism
Organism: Escherichia coli (strain SE11)
31 reactions and 89 genes.
The model assigns no subsystems; reactions are grouped by the KEGG pathway of their KEGG reaction, so a group may be only a fragment of its pathway. Arrows are two-way because the pipeline did not curate directions.

- D-fructofuranose 1,6-bisphosphate(4-) <=> D-glyceraldehyde 3-phosphate + glycerone phosphate in the intracellular. D-fructose-1,6-bisphosphate D-glyceraldehyde-3-phosphate-lyase (glycerone-phosphate-forming) (EC 4.1.2.13), encoded by ECSE_2366 or ECSE_3189 or MetaCyc_GHUU_1635_MONOMER or MetaCyc_GHUU_1974_MONOMER or MetaCyc_GHUU_2405_MONOMER or MetaCyc_GHUU_3042_MONOMER or MetaCyc_GHUU_3245_MONOMER or MetaCyc_GHUU_4246_MONOMER.
- H(+) + ADP + glycerone phosphate <=> ATP + glycerone in the intracellular. ATP:glycerone phosphotransferase (EC 2.7.1.29), encoded by ECSE_1248 or ECSE_1249 or MetaCyc_GHUU_1273_MONOMER or MetaCyc_GHUU_1274_MONOMER or MetaCyc_GHUU_1275_MONOMER.
- H(+) + D-fructofuranose 1,6-bisphosphate(4-) + ADP <=> ATP + beta-D-fructofuranose 6-phosphate(2-) in the intracellular. ATP:D-fructose-6-phosphate 1-phosphotransferase (EC 2.7.1.11), encoded by ECSE_1892 or ECSE_4204 or ECSE_4214 or ECSE_4537 or MetaCyc_GHUU_1922_MONOMER or MetaCyc_GHUU_4286_MONOMER.
- H2O + D-fructofuranose 1,6-bisphosphate(4-) <=> beta-D-fructofuranose 6-phosphate(2-) + phosphate in the intracellular. D-Fructose-1,6-bisphosphate 1-phosphohydrolase (EC 3.1.3.11), encoded by ECSE_4214 or ECSE_4537 or ECSE_1892 or ECSE_4204 or MetaCyc_GHUU_4296_MONOMER or MetaCyc_GHUU_4636_MONOMER.
- 2-oxoglutarate + O-phospho-L-serine <=> 3-phospho-hydroxypyruvate + L-glutamate in the intracellular. 3-Phosphoserine:2-oxoglutarate aminotransferase (EC 2.6.1.52), encoded by ECSE_0966 or MetaCyc_GHUU_990_MONOMER.
- H(+) + NADH(2-) + 3-phospho-hydroxypyruvate <=> 3-phospho-D-glycerate + NAD(+) in the intracellular. 3-Phospho-D-glycerate:NAD+ 2-oxidoreductase (EC 1.1.1.95), encoded by ECSE_0272 or ECSE_3175 or MetaCyc_GHUU_280_MONOMER or MetaCyc_GHUU_3231_MONOMER.
- 3-phospho-D-glycerate <=> 2-phospho-D-glycerate in the intracellular. 2-Phospho-D-glycerate 2,3-phosphomutase (EC 5.4.2.1, 5.4.2.4), encoded by ECSE_0808 or ECSE_3895 or ECSE_4671 or MetaCyc_GHUU_831_MONOMER or MetaCyc_GHUU_3962_MONOMER or MetaCyc_GHUU_4774_MONOMER.
- H2O + phosphoenolpyruvate <=> 2-phospho-D-glycerate in the intracellular. 2-phospho-D-glycerate hydro-lyase (phosphoenolpyruvate-forming) (EC 4.2.1.11), encoded by ECSE_3037 or MetaCyc_GHUU_3089_MONOMER.
- H(+) + 2-phospho-D-glycerate + ADP <=> D-glycerate + ATP in the intracellular. ATP:(R)-glycerate 2-phosphotransferase (EC 2.7.1.165, 2.7.1.31), encoded by MetaCyc_GHUU_3466_MONOMER.
- H(+) + NADH(2-) + 3-hydroxypyruvate <=> D-glycerate + NAD(+) in the intracellular. D-Glycerate:NAD+ 2-oxidoreductase (EC 1.1.1.26, 1.1.1.29, 1.1.1.79, 1.1.1.81), encoded by ECSE_1095.
- H(+) + NADH(2-) + oxaloacetate <=> NAD(+) + (S)-malate in the intracellular. (S)-malate:NAD+ oxidoreductase (EC 1.1.1.299, 1.1.1.37, 1.1.1.38), encoded by ECSE_3515.
- CoA + ATP + (S)-malate <=> (S)-malyl-CoA + ADP + phosphate in the intracellular. (S)-Malate:CoA ligase (ADP-forming) (EC 6.2.1.9), encoded by MetaCyc_GHUU_804_MONOMER.
- acetyl-CoA(4-) + glyoxylate <=> (S)-malyl-CoA in the intracellular. (3S)-3-carboxy-3-hydroxypropanoyl-CoA glyoxylate-lyase (acetyl-CoA-forming) (EC 4.1.3.24), no gene assigned.
- formate + NAD(+) <=> NADH(2-) + CO(2) in the intracellular. Formate:NAD+ oxidoreductase (EC 1.2.1.2), encoded by ECSE_1562 or ECSE_1563 or ECSE_1564 or ECSE_1565 or ECSE_4178 or ECSE_4179 or ECSE_4180 or ECSE_4181 or ECSE_4375 or ECSE_4376 or MetaCyc_GHUU_3023_MONOMER or MetaCyc_GHUU_3024_MONOMER or MetaCyc_GHUU_3025_MONOMER or MetaCyc_GHUU_3026_MONOMER or MetaCyc_GHUU_3028_MONOMER or MetaCyc_GHUU_4261_MONOMER.
- H(+) + oxaloacetate + phosphate <=> CO(2) + H2O + phosphoenolpyruvate in the intracellular. phosphate:oxaloacetate carboxy-lyase (adding phosphate;phosphoenolpyruvate-forming) (EC 4.1.1.31), encoded by ECSE_4249 or ECSE_3666.
- H(+) + CO(2) + reduced ferredoxin + acetyl-CoA(4-) <=> CoA + oxidized ferredoxin + pyruvate in the intracellular. pyruvate:ferredoxin 2-oxidoreductase (CoA-acetylating) (EC 1.2.7.-, 1.2.7.1), encoded by ECSE_0114 or ECSE_0115 or ECSE_0116 or ECSE_0881 or ECSE_0962 or ECSE_3398 or ECSE_4244 or ECSE_1461.
- H2O + pyruvate + ATP <=> 2 H(+) + AMP + phosphoenolpyruvate + phosphate in the intracellular. ATP:pyruvate,water phosphotransferase (EC 2.7.9.2), encoded by ECSE_1826 or ECSE_1799 or ECSE_2030 or MetaCyc_GHUU_1856_MONOMER.
- formate + NADP(+) <=> CO(2) + NADPH in the intracellular. formate:NADP+ oxidoreductase (EC 1.2.1.2, 1.2.1.43), encoded by ECSE_1562 or ECSE_1563 or ECSE_1564 or ECSE_1565 or ECSE_4178 or ECSE_4179 or ECSE_4180 or ECSE_4181 or ECSE_4375 or ECSE_4376 or MetaCyc_GHUU_4261_MONOMER.
- H(+) + NADH(2-) + S-formylglutathionate(1-) <=> S-(hydroxymethyl)glutathione(1-) + NAD(+) in the intracellular. S-(hydroxymethyl)glutathione dehydrogenase (EC 1.-.-.-, 1.1.1.284), encoded by ECSE_0381.
- formaldehyde + glutathione <=> S-(hydroxymethyl)glutathione(1-) in the intracellular. S-(hydroxymethyl)glutathione synthase (EC 4.4.1.22), no gene assigned.
- H(+) + NADH(2-) + formaldehyde <=> methanol + NAD(+) in the intracellular. methanol:NAD+ oxidoreductase (EC 1.1.1.244), encoded by ECSE_1902 or ECSE_4236.
- hydrogen peroxide + formaldehyde <=> methanol + dioxygen in the intracellular. Methanol:oxygen oxidereductase (EC 1.1.3.13), encoded by ECSE_1902 or ECSE_4236.
- 2 H(+) + 2 ferrocytochrome c + formaldehyde <=> methanol + 2 ferricytochrome c in the intracellular. methanol:ferricytochrome-c oxidoreductase (EC 1.1.2.7), encoded by ECSE_1902 or ECSE_4236.
- H2O + O-phospho-L-serine <=> L-serine + phosphate in the intracellular. O-phospho-L-serine phosphohydrolase (EC 3.1.3.2, 3.1.3.26, 3.1.3.3, 3.1.3.8), encoded by ECSE_4663 or MetaCyc_GHUU_4766_MONOMER.
- (6R)-5,10-methylenetetrahydrofolate + H2O + glycine <=> L-serine + (6S)-5,6,7,8-tetrahydrofolate in the intracellular. 5,10-Methylenetetrahydrofolate:glycine hydroxymethyltransferase (EC 2.1.2.1), encoded by ECSE_2838 or ECSE_3168 or MetaCyc_GHUU_951_MONOMER or MetaCyc_GHUU_2885_MONOMER.
- H2O + glycine + 5,10-methylenetetrahydromethanopterin(3-) <=> L-serine + 5,6,7,8-tetrahydromethanopterin(3-) in the intracellular. 5,10-methylenetetrahydromethanopterin:glycine hydroxymethyltransferase (EC 2.1.2.-, 2.1.2.1), encoded by ECSE_2838.
- L-serine + glyoxylate <=> glycine + 3-hydroxypyruvate in the intracellular. L-Serine:glyoxylate aminotransferase (EC 2.6.1.45), encoded by ECSE_2838.
- CoA + acetyl phosphate(2-) <=> acetyl-CoA(4-) + phosphate in the intracellular. acetyl-CoA:phosphate acetyltransferase (EC 2.3.1.8), encoded by ECSE_2555 or ECSE_2739 or MetaCyc_GHUU_2595_MONOMER or MetaCyc_GHUU_2786_MONOMER.
- diphosphate(3-) + AMP + acetyl-CoA(4-) <=> CoA + acetate + ATP in the intracellular. Acetate:CoA ligase (AMP-forming) (EC 6.2.1.1), encoded by ECSE_4364 or MetaCyc_GHUU_4459_MONOMER.
- acetyl phosphate(2-) + ADP <=> acetate + ATP in the intracellular. ATP:acetate phosphotransferase (EC 2.7.2.1, 2.7.2.15), encoded by ECSE_2554 or MetaCyc_GHUU_2594_MONOMER or MetaCyc_GHUU_3457_MONOMER.
- H2O + S-formylglutathionate(1-) <=> H(+) + formate + glutathione in the intracellular. S-Formylglutathione hydrolase (EC 3.1.2.12), encoded by ECSE_0380 or ECSE_2421.